beta-Lactam resistance - Agathobacter rectalis DSM 17629
KEGG pathway ert01501
Organism: Agathobacter rectalis DSM 17629 (Prokaryotes > Bacteria > Clostridia > Agathobacter)
Projected from a reference pathway through KEGG orthologs, so not all of it need apply to this organism.
Class: Human Diseases > Drug resistance: antimicrobial

The beta-lactam antibiotics are the most widely used group of antibiotics, which exert their effect by interfering with the structural crosslinking of peptidoglycans in bacterial cell walls. Over the past decades, a rapid increase in the number of beta-lactam-resistant clinical isolates is observed. Bacterial resistance to beta-lactam antibiotics can be achieved by any of the following strategies: producing inactivating enzymes called beta-lactamases, altering the beta-lactam targets of penicillin-binding proteins (PBPs), reducing transport of beta-lactams into the periplasmic space via changes in porins, and using the mechanisms for exclusion of beta-lactams by way of efflux pumps. Resistance may result from intrinsic properties of organisms, through gene mutations, and through plasmid- and transposon-specified genes.

Interactions and regulation (reference wiring, genes placed by orthology):
beta-Lactam antibiotics inhibits EUR_03240 [mrcA].
beta-Lactam antibiotics indirectly activates EUR_20110 [oppA] group (EUR_20110 [oppA], EUR_20070 [oppB], EUR_20080 [oppC], EUR_20090 [oppD], EUR_20100 [oppF]).
beta-Lactam antibiotics activates EUR_10680 [blaR1]/EUR_05170 [blaR1].
EUR_10680 [blaR1]/EUR_05170 [blaR1] inhibits EUR_10670 [blaI]/EUR_05160 [blaI].
EUR_20110 [oppA] group indirectly activates EUR_25010 [nagZ].
EUR_25010 [nagZ] indirectly inhibits EUR_10670 [blaI]/EUR_05160 [blaI].

Genes:
EUR_25010: Beta-glucosidase-related glycosidases [K01207; EC 3.2.1.52]
EUR_20110: ABC-type oligopeptide transport system, periplasmic component [K15580]
EUR_20070: ABC-type dipeptide/oligopeptide/nickel transport systems, permease components [K15581]
EUR_20080: ABC-type dipeptide/oligopeptide/nickel transport systems, permease components [K15582]
EUR_20090: oligopeptide/dipeptide ABC transporter, ATP-binding protein, C-terminal domain [K15583]
EUR_20100: oligopeptide/dipeptide ABC transporter, ATP-binding protein, C-terminal domain [K10823]
EUR_10680: Beta-lactamase class D [K02172]
EUR_05170: Antirepressor regulating drug resistance, predicted signal transduction N-terminal membrane component [K02172]
EUR_10670: Predicted transcriptional regulator [K02171]
EUR_05160: Predicted transcriptional regulator [K02171]
EUR_03240: Membrane carboxypeptidase/penicillin-binding protein [K05366; EC 2.4.99.28, 3.4.16.4]
